One subsystem of AGORA2 Leuconostoc mesenteroides subsp mesenteroides J18, a genome-scale metabolic model of Leuconostoc mesenteroides subsp mesenteroides J18, version 2.01: 5 reactions and 3 genes.
Reactions are grouped by the subsystem they have in other AGORA2 strains.

1. 1-alpha-D-Galactosyl-myo-inositol galactohydrolase
   Galactinol + H2O <=> D-Galactose + myo-inositol  (cytoplasm)
   Genes: WP_014324237.1

2. Myo-Inositol 1-Phosphatase, EC 3.1.3.25
   H2O + 1D-myo-inositol 1-phosphate(2-) => myo-inositol + phosphate  (cytoplasm)
   Genes: MI1_RS06015

3. Myo-Inositol 3-Phosphatase, EC 3.1.3.25
   H2O + 1D-myo-inositol 3-phosphate(2-) => myo-inositol + phosphate  (cytoplasm)
   Genes: MI1_RS06015

4. Myo-Inositol 4-Phosphatase, EC 3.1.3.25
   H2O + 1D-myo-inositol 4-phosphate(2-) => myo-inositol + phosphate  (cytoplasm)
   Genes: MI1_RS06015

5. ATP:1-phosphatidyl-1D-myo-inositol-4-phosphate 5-phosphotransferase
   ATP + 1-phosphatidyl-1D-myo-inositol 4-phosphate(3-) <=> ADP + H+ + phosphatidylinositol 4,5-bisphosphate  (cytoplasm)
   Genes: WP_011679896.1

Genes: WP_014324237.1, MI1_RS06015, WP_011679896.1

Subsystem: Inositol phosphate metabolism